Porphyrin and chlorophyll metabolism in Firmicutes bacterium CAG:475 (metagenomic species pangenome msp_0567)
Subsystem of Gut microbiome atlas model msp_0567, a genome-scale metabolic model of Firmicutes bacterium CAG:475 (metagenomic species pangenome msp_0567). It holds 17 reactions.
The model file names no subsystems; reactions are grouped by the subsystem or pathway that their identifiers have in BiGG, VMH, KEGG or MetaCyc, so a group may be only a fragment of its pathway.

- 2 5-Aminolevulinate -> 2 H2O + H+ + Porphobilinogen in the cytosol. 5-Aminolevulinate hydro-lyase(adding 5-aminolevulinate and (EC 4.2.1.24), no gene assigned.
- H2O + 4 Porphobilinogen -> 4 NH3 + Hydroxymethylbilane in the cytosol. Porphobilinogen ammonia-lyase (polymerizing) (EC 2.5.1.61, 4.3.1.8), no gene assigned.
- Hydroxymethylbilane <-> H2O + UroporphyrinogenIII in the cytosol. Hydroxymethylbilane hydro-lyase(cyclizing) (EC 4.2.1.75), no gene assigned.
- O2 + 4 H+ + 4 Fe2+ -> 2 H2O + 4 fe3 in the cytosol. Fe(II):oxygen oxidoreductase (EC 1.16.3.1), no gene assigned.
- Protoporphyrin + Fe2+ -> Heme + 2 H+ in the cytosol. Protoporphyrin ferro-lyase (EC 4.99.1.1), no gene assigned.
- 5-Aminolevulinate <-> L-Glutamate1-semialdehyde in the cytosol. (S)-4-Amino-5-oxopentanoate 4,5-aminomutase (EC 5.4.3.8), no gene assigned.
- NADPH + H+ + L-Glutamyl-tRNA-Glu <-> NADP + L-Glutamate1-semialdehyde + tRNA-Glu in the cytosol. L-glutamate-semialdehyde: NADP+ (EC 1.2.1.70), no gene assigned.
- ATP + L-Glutamate + H+ + tRNA-Glu -> PPi + AMP + L-Glutamyl-tRNA-Glu in the cytosol. L-Glutamate:tRNA(Glu) ligase (AMP-forming) (EC 6.1.1.17, 6.1.1.24), no gene assigned.
- Nicotinate ribonucleotide + Dimethylbenzimidazole <-> H+ + Niacin + alpha-Ribazole 5'-phosphate in the cytosol. Nicotinate-nucleotide:dimethylbenzimidazole (EC 2.4.2.21), no gene assigned.
- H+ + Precorrin 8 <-> Hydrogenobyrinate in the cytosol. Precorrin 8X 11,12-methylmutase (EC 5.4.1.2), no gene assigned.
- 2 H2O + 2 ATP + 2 L-Glutamine + Hydrogenobyrinate <-> 2 ADP + 2 Phosphate + 2 L-Glutamate + 2 H+ + Hydrogenobyrinate diamide in the cytosol. rxn06887 (EC 6.3.5.9), no gene assigned.
- 2 H2O + 2 ATP + 2 L-Glutamine + Cobyrinate <-> 2 ADP + 2 Phosphate + 2 L-Glutamate + 2 H+ + Cob(II)yrinate diamide in the cytosol. rxn06979 (EC 6.3.1.-), no gene assigned.
- Cobalt-precorrin 8 <-> Cobyrinate in the cytosol. precorrin-8X methylmutase (EC 5.4.1.2), no gene assigned.
- 2 S-Adenosyl-L-methionine + CoproporphyrinogenIII <-> 2 CO2 + 2 L-Methionine + ProtoporphyrinogenIX + 2 5'-Deoxyadenosine in the cytosol. coproporphyrinogen-III:S-adenosyl-L-methionine (EC 1.3.99.22), no gene assigned.
- ATP + Cbl <-> Calomide + Triphosphate in the cytosol. cob(I)alamin adenosyltransferase (EC 2.5.1.17), no gene assigned.
- Triphosphate + Adenosyl cobyrinate diamide -> ATP + Cob(I)yrinate diamide in the cytosol. ATP:cob(I)yrinic acid-a,c-diamide Cobeta-adenosyltransferase (EC 2.5.1.17), no gene assigned.
- Triphosphate + Adenosyl cobinamide -> ATP + Cobinamide in the cytosol. ATP:cobinamide Cobeta-adenosyltransferase (EC 2.5.1.17), no gene assigned.